# Metabolic pathways - Paraburkholderia terrae (part 3 of 12)
KEGG pathway pter01100
Organism: Paraburkholderia terrae (Prokaryotes > Bacteria > Betaproteobacteria > Paraburkholderia)
Projected from a reference pathway through KEGG orthologs, so not all of it need apply to this organism.

## Ubiquinone biosynthesis, prokaryotes, chorismate (+ polyprenyl-PP) => ubiquinol (module M00117, complete in this genome)
Step 9: 3-Demethylubiquinol <=> Ubiquinol. S-Adenosyl-L-methionine + 3-Demethylubiquinol <=> S-Adenosyl-L-homocysteine + Ubiquinol (R12657, EC 2.1.1.64). Catalysed by 2-polyprenyl-6-hydroxyphenyl methylase / 3-demethylubiquinone-9 3-methyltransferase: C2L65_03905.

## Methylcitrate cycle (module M00982, complete in this genome)
Step 1: Oxaloacetate + Propanoyl-CoA <=> 2-Methylcitrate. 2-Methylcitrate + CoA <=> Propanoyl-CoA + Oxaloacetate + H2O (R00931, EC 2.3.3.5). Catalysed by 2-methylcitrate synthase: C2L65_28710, C2L65_31375.
Step 2: 2-Methylcitrate <=> 2-Methyl-trans-aconitate. 2-Methylcitrate <=> 2-Methyl-trans-aconitate + H2O (R11263, EC 4.2.1.117). Catalysed by 2-methylcitrate dehydratase (2-methyl-trans-aconitate forming): acnD (C2L65_31370).
Step 3: 2-Methyl-trans-aconitate <=> (Z)-But-2-ene-1,2,3-tricarboxylate (R11264, EC 5.3.3.-). Catalysed by 2-methylaconitate isomerase: prpF (C2L65_31365).
- Alternative to steps 2-3: 2-Methylcitrate <=> (Z)-But-2-ene-1,2,3-tricarboxylate. 2-Methylcitrate <=> (Z)-But-2-ene-1,2,3-tricarboxylate + H2O (R04424, EC 4.2.1.79). Catalysed by 2-methylcitrate dehydratase: prpD (C2L65_28720), C2L65_37955.
Step 4: (Z)-But-2-ene-1,2,3-tricarboxylate <=> (2S,3R)-3-Hydroxybutane-1,2,3-tricarboxylate. (2S,3R)-3-Hydroxybutane-1,2,3-tricarboxylate <=> (Z)-But-2-ene-1,2,3-tricarboxylate + H2O (R04425, EC 4.2.1.99). Catalysed by aconitate hydratase 2 / 2-methylisocitrate dehydratase: acnB; aconitate hydratase A / 2-methylisocitrate dehydratase: acnA.
Step 5: (2S,3R)-3-Hydroxybutane-1,2,3-tricarboxylate <=> Succinate. (2S,3R)-3-Hydroxybutane-1,2,3-tricarboxylate <=> Pyruvate + Succinate (R00409, EC 4.1.3.30). Catalysed by isocitrate/methylisocitrate lyase: C2L65_06170, C2L65_18635; methylisocitrate lyase: C2L65_28705, C2L65_31380, C2L65_44720.
Step 6: Succinate <=> Fumarate. Reaction R02164 (C2L65_28675, C2L65_40505, sdhB, sdhC, sdhD), as in step 8 of module M00009.
Step 7: Fumarate <=> (S)-Malate. Reaction R01082 (C2L65_10235, fumC), as in step 9 of module M00009.
Step 8: (S)-Malate <=> Oxaloacetate. Reaction R00342 (C2L65_28695), as in step 10 of module M00009.

## Deoxyribonucleotide biosynthesis, ADP/GDP/CDP/UDP => dATP/dGTP/dCTP/dUTP (module M00053, complete in this genome)
Step 1: ADP <=> dADP. dADP + Thioredoxin disulfide + H2O <=> Thioredoxin + ADP (R02017, EC 1.17.4.1). Catalysed by ribonucleoside-diphosphate reductase alpha chain: C2L65_13620, C2L65_21405; ribonucleoside-diphosphate reductase beta chain: C2L65_13615.
Step 2: dADP <=> dATP. ATP + dADP <=> ADP + dATP (R01137, EC 2.7.4.6). Catalysed by nucleoside-diphosphate kinase: C2L65_05840.
Step 3: New starting compound: GDP <=> dGDP. dGDP + Thioredoxin disulfide + H2O <=> GDP + Thioredoxin (R02019, EC 1.17.4.1). Catalysed by ribonucleoside-diphosphate reductase alpha chain: C2L65_13620, C2L65_21405; ribonucleoside-diphosphate reductase beta chain: C2L65_13615.
Step 4: dGDP <=> dGTP. ATP + dGDP <=> ADP + dGTP (R01857, EC 2.7.4.6). Catalysed by nucleoside-diphosphate kinase: C2L65_05840.
Step 5: New starting compound: CDP <=> dCDP. dCDP + Thioredoxin disulfide + H2O <=> Thioredoxin + CDP (R02024, EC 1.17.4.1). Catalysed by ribonucleoside-diphosphate reductase alpha chain: C2L65_13620, C2L65_21405; ribonucleoside-diphosphate reductase beta chain: C2L65_13615.
Step 6: dCDP <=> dCTP. ATP + dCDP <=> ADP + dCTP (R02326, EC 2.7.4.6). Catalysed by nucleoside-diphosphate kinase: C2L65_05840.
Step 7: New starting compound: UDP <=> dUDP. dUDP + Thioredoxin disulfide + H2O <=> Thioredoxin + UDP (R02018, EC 1.17.4.1). Catalysed by ribonucleoside-diphosphate reductase alpha chain: C2L65_13620, C2L65_21405; ribonucleoside-diphosphate reductase beta chain: C2L65_13615.
Step 8: dUDP <=> dUTP. ATP + dUDP <=> ADP + dUTP (R02331, EC 2.7.4.6). Catalysed by nucleoside-diphosphate kinase: C2L65_05840.

## NAD biosynthesis, aspartate => quinolinate => NAD (module M00115, complete in this genome)
Step 1: L-Aspartate <=> Iminoaspartate. L-Aspartate + Oxygen <=> Iminoaspartate + Hydrogen peroxide (R00481, EC 1.4.3.16). Catalysed by L-aspartate oxidase: C2L65_03045. Alternatively: L-Aspartate + NAD+ <=> Iminoaspartate + NADH + H+ (R07410, EC 1.4.1.21). Catalysed by aspartate dehydrogenase: C2L65_29265, C2L65_45115. Alternatively: L-Aspartate + NADP+ <=> Iminoaspartate + NADPH + H+ (R07407, EC 1.4.1.21). Catalysed by aspartate dehydrogenase: C2L65_29265, C2L65_45115.
Step 2: Iminoaspartate <=> Quinolinate. Quinolinate + 2 H2O + Orthophosphate <=> Iminoaspartate + Glycerone phosphate (R04292, EC 2.5.1.72). Catalysed by quinolinate synthase: C2L65_03035.
Step 3: Quinolinate <=> Nicotinate D-ribonucleotide. Nicotinate D-ribonucleotide + Diphosphate + CO2 <=> Quinolinate + 5-Phospho-alpha-D-ribose 1-diphosphate (R03348, EC 2.4.2.19). Catalysed by nicotinate-nucleotide pyrophosphorylase (carboxylating): C2L65_03040.
Step 4: Nicotinate D-ribonucleotide <=> Deamino-NAD+. ATP + Nicotinate D-ribonucleotide <=> Diphosphate + Deamino-NAD+ (R03005, EC 2.7.7.18). Catalysed by nicotinate-nucleotide adenylyltransferase: C2L65_10840.
Step 5: Deamino-NAD+ <=> NAD+. ATP + Deamino-NAD+ + Ammonia <=> AMP + Diphosphate + NAD+ (R00189, EC 6.3.1.5). Catalysed by NAD+ synthase: C2L65_20715. Alternatively: ATP + Deamino-NAD+ + L-Glutamine + H2O <=> AMP + Diphosphate + NAD+ + L-Glutamate (R00257, EC 6.3.5.1). Catalysed by NAD+ synthase (glutamine-hydrolysing): C2L65_11310.

## Benzoate degradation, benzoate => catechol / methylbenzoate => methylcatechol (module M00551, complete in this genome)
Step 1: Benzoate <=> (1R,6S)-1,6-Dihydroxycyclohexa-2,4-diene-1-carboxylate. Benzoate + NADH + H+ + Oxygen <=> (1R,6S)-1,6-Dihydroxycyclohexa-2,4-diene-1-carboxylate + NAD+ (R05621, EC 1.14.12.10). Catalysed by benzoate/toluate 1,2-dioxygenase subunit alpha: C2L65_18560; benzoate/toluate 1,2-dioxygenase subunit beta: benB (C2L65_18565); benzoate/toluate 1,2-dioxygenase reductase component: C2L65_18570.
Step 2: (1R,6S)-1,6-Dihydroxycyclohexa-2,4-diene-1-carboxylate <=> Catechol. (1R,6S)-1,6-Dihydroxycyclohexa-2,4-diene-1-carboxylate + NAD+ <=> Catechol + NADH + CO2 + H+ (R00813, EC 1.3.1.25). Catalysed by dihydroxycyclohexadiene carboxylate dehydrogenase: benD (C2L65_18575).
Step 3: New starting compound: Toluate <=> cis-1,2-Dihydroxy-4-methylcyclohexa-3,5-diene-1-carboxylate. Toluate + Oxygen + NADH + H+ <=> cis-1,2-Dihydroxy-4-methylcyclohexa-3,5-diene-1-carboxylate + NAD+ (R05290, EC 1.14.12.-). Catalysed by benzoate/toluate 1,2-dioxygenase subunit alpha: C2L65_18560; benzoate/toluate 1,2-dioxygenase subunit beta: benB; benzoate/toluate 1,2-dioxygenase reductase component: C2L65_18570.
Step 4: cis-1,2-Dihydroxy-4-methylcyclohexa-3,5-diene-1-carboxylate <=> 4-Methylcatechol. cis-1,2-Dihydroxy-4-methylcyclohexa-3,5-diene-1-carboxylate + NAD+ <=> 4-Methylcatechol + CO2 + NADH + H+ (R05292, EC 1.3.1.67). Catalysed by dihydroxycyclohexadiene carboxylate dehydrogenase: benD.
Step 5: New starting compound: o-Toluate <=> 1,2-Dihydroxy-6-methylcyclohexa-3,5-dienecarboxylate. o-Toluate + Oxygen + NADH + H+ <=> 1,2-Dihydroxy-6-methylcyclohexa-3,5-dienecarboxylate + NAD+ (R05428, EC 1.14.12.-). Catalysed by benzoate/toluate 1,2-dioxygenase subunit alpha: C2L65_18560; benzoate/toluate 1,2-dioxygenase subunit beta: benB; benzoate/toluate 1,2-dioxygenase reductase component: C2L65_18570.
Step 6: 1,2-Dihydroxy-6-methylcyclohexa-3,5-dienecarboxylate <=> 2,3-Dihydroxytoluene. 1,2-Dihydroxy-6-methylcyclohexa-3,5-dienecarboxylate + NAD+ <=> 2,3-Dihydroxytoluene + NADH + CO2 + H+ (R05314, EC 1.3.1.68). Catalysed by dihydroxycyclohexadiene carboxylate dehydrogenase: benD.
Step 7: New starting compound: m-Methylbenzoate <=> 1,6-Dihydroxy-5-methylcyclohexa-2,4-dienecarboxylate. m-Methylbenzoate + NADH + Oxygen + H+ <=> 1,6-Dihydroxy-5-methylcyclohexa-2,4-dienecarboxylate + NAD+ (R05665, EC 1.14.12.-). Catalysed by benzoate/toluate 1,2-dioxygenase subunit alpha: C2L65_18560; benzoate/toluate 1,2-dioxygenase subunit beta: benB; benzoate/toluate 1,2-dioxygenase reductase component: C2L65_18570.
Step 8: 1,6-Dihydroxy-5-methylcyclohexa-2,4-dienecarboxylate <=> 2,3-Dihydroxytoluene. 1,6-Dihydroxy-5-methylcyclohexa-2,4-dienecarboxylate + NAD+ <=> 2,3-Dihydroxytoluene + CO2 + NADH + H+ (R05309, EC 1.3.1.-). Catalysed by dihydroxycyclohexadiene carboxylate dehydrogenase: benD.

## PreQ1 biosynthesis, GTP => 7-Aminomethyl-7-deazaguanine (module M00988, complete in this genome)
Step 1: GTP <=> Formamidopyrimidine nucleoside triphosphate. Reaction R00428 (folE, C2L65_28325), as in step 1 of module M00126.
Step 2: Formamidopyrimidine nucleoside triphosphate <=> 2,5-Diaminopyrimidine nucleoside triphosphate. Reaction R05046 (folE, C2L65_28325), as in step 2 of module M00126.
Step 3: 2,5-Diaminopyrimidine nucleoside triphosphate <=> 2,5-Diamino-6-(5'-triphosphoryl-3',4'-trihydroxy-2'-oxopentyl)-amino-4-oxopyrimidine. Reaction R05048 (folE, C2L65_28325), as in step 3 of module M00126.
Step 4: 2,5-Diamino-6-(5'-triphosphoryl-3',4'-trihydroxy-2'-oxopentyl)-amino-4-oxopyrimidine <=> 7,8-Dihydroneopterin 3'-triphosphate. Reaction R04639 (folE, C2L65_28325), as in step 4 of module M00126.
Step 5: 7,8-Dihydroneopterin 3'-triphosphate <=> 6-Carboxy-5,6,7,8-tetrahydropterin. 7,8-Dihydroneopterin 3'-triphosphate + H2O <=> 6-Carboxy-5,6,7,8-tetrahydropterin + Acetaldehyde + Triphosphate (R09959, EC 4.1.2.50). Catalysed by 6-pyruvoyltetrahydropterin/6-carboxytetrahydropterin synthase: queD (C2L65_00210).
Step 6: 6-Carboxy-5,6,7,8-tetrahydropterin <=> 7-Carboxy-7-carbaguanine. 6-Carboxy-5,6,7,8-tetrahydropterin <=> 7-Carboxy-7-carbaguanine + Ammonia (R10002, EC 4.3.99.3). Catalysed by 7-carboxy-7-deazaguanine synthase: queE (C2L65_00205).
Step 7: 7-Carboxy-7-carbaguanine <=> 7-Cyano-7-carbaguanine. 2 ATP + Ammonia + 7-Carboxy-7-carbaguanine <=> 2 AMP + 2 Diphosphate + 7-Cyano-7-carbaguanine (R09978, EC 6.3.4.20). Catalysed by 7-cyano-7-deazaguanine synthase: queC (C2L65_00200).
Step 8: 7-Cyano-7-carbaguanine <=> 7-Aminomethyl-7-carbaguanine. 7-Aminomethyl-7-carbaguanine + 2 NADP+ <=> 7-Cyano-7-carbaguanine + 2 NADPH + 2 H+ (R07605, EC 1.7.1.13). Catalysed by 7-cyano-7-deazaguanine reductase: C2L65_01845.

## Shikimate pathway, phosphoenolpyruvate + erythrose-4P => chorismate (module M00022, complete in this genome)
Step 1: Phosphoenolpyruvate + D-Erythrose 4-phosphate <=> 2-Dehydro-3-deoxy-D-arabino-heptonate 7-phosphate. Phosphoenolpyruvate + D-Erythrose 4-phosphate + H2O <=> 2-Dehydro-3-deoxy-D-arabino-heptonate 7-phosphate + Orthophosphate (R01826, EC 2.5.1.54). Catalysed by 3-deoxy-7-phosphoheptulonate synthase: C2L65_12965, C2L65_16355.
Step 2: 2-Dehydro-3-deoxy-D-arabino-heptonate 7-phosphate <=> 3-Dehydroquinate. 2-Dehydro-3-deoxy-D-arabino-heptonate 7-phosphate <=> 3-Dehydroquinate + Orthophosphate (R03083, EC 4.2.3.4). Catalysed by 3-dehydroquinate synthase: C2L65_14460.
Step 3: 3-Dehydroquinate <=> 3-Dehydroshikimate. 3-Dehydroquinate <=> 3-Dehydroshikimate + H2O (R03084, EC 4.2.1.10). Catalysed by 3-dehydroquinate dehydratase II: aroQ (C2L65_13565), aroQ (C2L65_25765), aroQ (C2L65_26745), aroQ (C2L65_37670), C2L65_40780.
Step 4: 3-Dehydroshikimate <=> Shikimate. Shikimate + NADP+ <=> 3-Dehydroshikimate + NADPH + H+ (R02413, EC 1.1.1.25). Catalysed by shikimate dehydrogenase: C2L65_13535, C2L65_26740, aroE (C2L65_39910).
Step 5: Shikimate <=> Shikimate 3-phosphate. ATP + Shikimate <=> ADP + Shikimate 3-phosphate (R02412, EC 2.7.1.71). Catalysed by shikimate kinase: C2L65_14465.
Step 6: Shikimate 3-phosphate <=> 5-O-(1-Carboxyvinyl)-3-phosphoshikimate. Phosphoenolpyruvate + Shikimate 3-phosphate <=> Orthophosphate + 5-O-(1-Carboxyvinyl)-3-phosphoshikimate (R03460, EC 2.5.1.19). Catalysed by 3-phosphoshikimate 1-carboxyvinyltransferase: aroA (C2L65_03945).
Step 7: 5-O-(1-Carboxyvinyl)-3-phosphoshikimate <=> Chorismate. 5-O-(1-Carboxyvinyl)-3-phosphoshikimate <=> Chorismate + Orthophosphate (R01714, EC 4.2.3.5). Catalysed by chorismate synthase: C2L65_05060.

## Glyoxylate cycle (module M00012, complete in this genome)
Step 1: Acetyl-CoA + Oxaloacetate <=> Citrate. Reaction R00351 (C2L65_02875, gltA, C2L65_36900, C2L65_40415, C2L65_41190, C2L65_28710, C2L65_31375), as in step 1 of module M00009.
Step 2: Citrate <=> cis-Aconitate. Reaction R01325 (acnA, acnB), as in step 2 of module M00009.
Step 3: cis-Aconitate <=> Isocitrate. Reaction R01900 (acnA, acnB), as in step 2 of module M00009.
Step 4: Isocitrate <=> Glyoxylate. Isocitrate <=> Succinate + Glyoxylate (R00479, EC 4.1.3.1). Catalysed by isocitrate/methylisocitrate lyase: C2L65_06170, C2L65_18635.
Step 5: Acetyl-CoA + Glyoxylate <=> (S)-Malate. (S)-Malate + CoA <=> Acetyl-CoA + H2O + Glyoxylate (R00472, EC 2.3.3.9). Catalysed by malate synthase: C2L65_06150, C2L65_32245. Alternatively: L-Malyl-CoA <=> Acetyl-CoA + Glyoxylate (R00473, EC 4.1.3.24). Catalysed by malyl-CoA/(S)-citramalyl-CoA lyase: C2L65_26290. Then: L-Malyl-CoA + H2O <=> (S)-Malate + CoA (R10612). No gene is listed for this reaction.
Step 6: (S)-Malate <=> Oxaloacetate. Reaction R00342 (C2L65_28695), as in step 10 of module M00009.

## Betaine degradation, bacteria, betaine => pyruvate (module M00975, complete in this genome)
Step 1: Betaine <=> N,N-Dimethylglycine. Betaine + NADH + H+ + Oxygen <=> N,N-Dimethylglycine + NAD+ + Formaldehyde + H2O (R13016, EC 1.14.13.251). Catalysed by glycine betaine monooxygenase A: C2L65_21450, C2L65_30990; glycine betaine monooxygenase B: C2L65_21455, C2L65_30995.
Step 2: N,N-Dimethylglycine <=> Sarcosine. N,N-Dimethylglycine + 2 Oxidized ferredoxin + H2O <=> Sarcosine + Formaldehyde + 2 Reduced ferredoxin + 2 H+ (R13028, EC 1.5.7.3). Catalysed by N,N-dimethylglycine/sarcosine dehydrogenase: C2L65_21430; N,N-dimethylglycine/sarcosine dehydrogenase ferredoxin subunit: C2L65_21435; N,N-dimethylglycine/sarcosine catabolism electron transfer flavoprotein subunit alpha: C2L65_21440; N,N-dimethylglycine/sarcosine catabolism electron transfer flavoprotein subunit beta: C2L65_21445.
Step 3: Sarcosine <=> Glycine. Sarcosine + H2O + Oxygen <=> Glycine + Formaldehyde + Hydrogen peroxide (R00610, EC 1.5.3.1). Catalysed by sarcosine oxidase, subunit alpha: C2L65_21225, C2L65_26330; sarcosine oxidase, subunit beta: C2L65_21215, C2L65_26340; sarcosine oxidase, subunit delta: C2L65_21220, C2L65_26335; sarcosine oxidase, subunit gamma: C2L65_21230, C2L65_26325. Alternatively: Sarcosine + Tetrahydrofolate + Oxygen <=> Glycine + 5,10-Methylenetetrahydrofolate + Hydrogen peroxide (R12967, EC 1.5.3.24). Catalysed by sarcosine oxidase, subunit alpha: C2L65_21225, C2L65_26330; sarcosine oxidase, subunit beta: C2L65_21215, C2L65_26340; sarcosine oxidase, subunit delta: C2L65_21220, C2L65_26335; sarcosine oxidase, subunit gamma: C2L65_21230, C2L65_26325. Alternatively: Sarcosine + 2 Oxidized ferredoxin + H2O <=> Glycine + Formaldehyde + 2 Reduced ferredoxin + 2 H+ (R13029, EC 1.5.7.3). Catalysed by N,N-dimethylglycine/sarcosine dehydrogenase: C2L65_21430; N,N-dimethylglycine/sarcosine dehydrogenase ferredoxin subunit: C2L65_21435; N,N-dimethylglycine/sarcosine catabolism electron transfer flavoprotein subunit alpha: C2L65_21440; N,N-dimethylglycine/sarcosine catabolism electron transfer flavoprotein subunit beta: C2L65_21445.
Step 4: Glycine <=> L-Serine. 5,10-Methylenetetrahydrofolate + Glycine + H2O <=> Tetrahydrofolate + L-Serine (R00945, EC 2.1.2.1). Catalysed by glycine hydroxymethyltransferase: glyA (C2L65_12655), glyA (C2L65_21415), glyA (C2L65_24315), glyA (C2L65_26260), glyA (C2L65_30940).
Step 5: L-Serine <=> Pyruvate. L-Serine <=> Pyruvate + Ammonia (R00220, EC 4.3.1.17, 4.3.1.19). Catalysed by L-serine dehydratase: C2L65_15685, C2L65_21210; threonine dehydratase: ilvA (C2L65_01855), C2L65_08355, C2L65_27885, C2L65_40700; L-serine/L-threonine ammonia-lyase: C2L65_22695.

## UDP-MurNAc biosynthesis, Fru-6P => UDP-MurNAc (module M00995, complete in this genome)
Step 1: D-Fructose 6-phosphate <=> D-Glucosamine 6-phosphate. L-Glutamine + D-Fructose 6-phosphate <=> L-Glutamate + D-Glucosamine 6-phosphate (R00768, EC 2.6.1.16). Catalysed by glutamine---fructose-6-phosphate transaminase (isomerizing): C2L65_01455, glmS (C2L65_07230), glmS (C2L65_15020).
Step 2: D-Glucosamine 6-phosphate <=> alpha-D-Glucosamine 1-phosphate. alpha-D-Glucosamine 1-phosphate <=> D-Glucosamine 6-phosphate (R02060, EC 5.4.2.10). Catalysed by phosphoglucosamine mutase: C2L65_04670.
Step 3: alpha-D-Glucosamine 1-phosphate <=> N-Acetyl-alpha-D-glucosamine 1-phosphate. Acetyl-CoA + alpha-D-Glucosamine 1-phosphate <=> CoA + N-Acetyl-alpha-D-glucosamine 1-phosphate (R05332, EC 2.3.1.157). Catalysed by bifunctional UDP-N-acetylglucosamine pyrophosphorylase / glucosamine-1-phosphate N-acetyltransferase: glmU (C2L65_15025).
Step 4: N-Acetyl-alpha-D-glucosamine 1-phosphate <=> UDP-N-acetyl-alpha-D-glucosamine. UTP + N-Acetyl-alpha-D-glucosamine 1-phosphate <=> Diphosphate + UDP-N-acetyl-alpha-D-glucosamine (R00416, EC 2.7.7.23). Catalysed by bifunctional UDP-N-acetylglucosamine pyrophosphorylase / glucosamine-1-phosphate N-acetyltransferase: glmU.
Step 5: UDP-N-acetyl-alpha-D-glucosamine <=> UDP-N-acetyl-3-(1-carboxyvinyl)-D-glucosamine. Phosphoenolpyruvate + UDP-N-acetyl-alpha-D-glucosamine <=> UDP-N-acetyl-3-(1-carboxyvinyl)-D-glucosamine + Orthophosphate (R00660, EC 2.5.1.7). Catalysed by UDP-N-acetylglucosamine 1-carboxyvinyltransferase: murA (C2L65_14280).
Step 6: UDP-N-acetyl-3-(1-carboxyvinyl)-D-glucosamine <=> UDP-N-acetylmuramate. UDP-N-acetylmuramate + NAD+ <=> UDP-N-acetyl-3-(1-carboxyvinyl)-D-glucosamine + NADH + H+ (R03191, EC 1.3.1.98). Catalysed by UDP-N-acetylmuramate dehydrogenase: C2L65_02680. Alternatively: UDP-N-acetylmuramate + NADP+ <=> UDP-N-acetyl-3-(1-carboxyvinyl)-D-glucosamine + NADPH + H+ (R03192, EC 1.3.1.98). Catalysed by UDP-N-acetylmuramate dehydrogenase: C2L65_02680.

## Tryptophan biosynthesis, chorismate => tryptophan (module M00023, complete in this genome)
Step 1: Chorismate <=> Anthranilate. Chorismate + Ammonia <=> Anthranilate + Pyruvate + H2O (R00985, EC 4.1.3.27). Catalysed by anthranilate synthase component I: C2L65_13950; anthranilate synthase component II: C2L65_13955. Alternatively: Chorismate + L-Glutamine <=> Anthranilate + Pyruvate + L-Glutamate (R00986, EC 4.1.3.27). Catalysed by anthranilate synthase component I: C2L65_13950; anthranilate synthase component II: C2L65_13955.
Step 2: Anthranilate <=> N-(5-Phospho-D-ribosyl)anthranilate. N-(5-Phospho-D-ribosyl)anthranilate + Diphosphate <=> Anthranilate + 5-Phospho-alpha-D-ribose 1-diphosphate (R01073, EC 2.4.2.18). Catalysed by anthranilate phosphoribosyltransferase: trpD (C2L65_13960).
Step 3: N-(5-Phospho-D-ribosyl)anthranilate <=> 1-(2-Carboxyphenylamino)-1-deoxy-D-ribulose 5-phosphate (R03509, EC 5.3.1.24). Catalysed by phosphoribosylanthranilate isomerase: C2L65_28615.
Step 4: 1-(2-Carboxyphenylamino)-1-deoxy-D-ribulose 5-phosphate <=> Indoleglycerol phosphate. 1-(2-Carboxyphenylamino)-1-deoxy-D-ribulose 5-phosphate <=> Indoleglycerol phosphate + CO2 + H2O (R03508, EC 4.1.1.48). Catalysed by indole-3-glycerol phosphate synthase: C2L65_13965.
Step 5: Indoleglycerol phosphate <=> L-Tryptophan. L-Serine + Indoleglycerol phosphate <=> L-Tryptophan + D-Glyceraldehyde 3-phosphate + H2O (R02722, EC 4.2.1.20). Catalysed by tryptophan synthase alpha chain: C2L65_28600; tryptophan synthase beta chain: trpB (C2L65_28610).

## Ornithine biosynthesis, glutamate => ornithine (module M00028, complete in this genome)
Step 1: L-Glutamate <=> N-Acetyl-L-glutamate. Acetyl-CoA + L-Glutamate <=> CoA + N-Acetyl-L-glutamate (R00259, EC 2.3.1.1). Catalysed by glutamate N-acetyltransferase / amino-acid N-acetyltransferase: argJ (C2L65_13750); amino-acid N-acetyltransferase: C2L65_05485.
Step 2: N-Acetyl-L-glutamate <=> N-Acetyl-L-glutamate 5-phosphate. ATP + N-Acetyl-L-glutamate <=> ADP + N-Acetyl-L-glutamate 5-phosphate (R02649, EC 2.7.2.8). Catalysed by acetylglutamate kinase: argB (C2L65_00305).
Step 3: N-Acetyl-L-glutamate 5-phosphate <=> N-Acetyl-L-glutamate 5-semialdehyde. N-Acetyl-L-glutamate 5-semialdehyde + Orthophosphate + NADP+ <=> N-Acetyl-L-glutamate 5-phosphate + NADPH + H+ (R03443, EC 1.2.1.38). Catalysed by N-acetyl-gamma-glutamyl-phosphate reductase: argC (C2L65_14910), argC (C2L65_39710).
Step 4: N-Acetyl-L-glutamate 5-semialdehyde <=> N-Acetylornithine. N-Acetylornithine + 2-Oxoglutarate <=> N-Acetyl-L-glutamate 5-semialdehyde + L-Glutamate (R02283, EC 2.6.1.11). Catalysed by acetylornithine/N-succinyldiaminopimelate aminotransferase: C2L65_03105.
Step 5: N-Acetylornithine <=> L-Ornithine. N-Acetylornithine + H2O <=> Acetate + L-Ornithine (R00669, EC 3.5.1.16). Catalysed by acetylornithine deacetylase: argE (C2L65_08350), argE (C2L65_39320). Alternatively: N-Acetylornithine + L-Glutamate <=> L-Ornithine + N-Acetyl-L-glutamate (R02282, EC 2.3.1.35). Catalysed by glutamate N-acetyltransferase / amino-acid N-acetyltransferase: argJ.

## Pyrimidine degradation, uracil => beta-alanine, thymine => 3-aminoisobutanoate (module M00046, complete in this genome)
Step 1: Uracil <=> 5,6-Dihydrouracil. 5,6-Dihydrouracil + NAD+ <=> Uracil + NADH + H+ (R00977, EC 1.3.1.1). Catalysed by dihydropyrimidine dehydrogenase (NAD+) subunit PreT: C2L65_05245; dihydropyrimidine dehydrogenase (NAD+) subunit PreA: C2L65_05250.
Step 2: 5,6-Dihydrouracil <=> 3-Ureidopropionate. 5,6-Dihydrouracil + H2O <=> 3-Ureidopropionate (R02269, EC 3.5.2.2). Catalysed by dihydropyrimidinase: hydA (C2L65_05260).
Step 3: 3-Ureidopropionate <=> beta-Alanine. 3-Ureidopropionate + H2O <=> beta-Alanine + CO2 + Ammonia (R00905, EC 3.5.1.6). Catalysed by beta-ureidopropionase / N-carbamoyl-L-amino-acid hydrolase: C2L65_05240, C2L65_17295, C2L65_36815, C2L65_39040.
Step 4: New starting compound: Thymine <=> (R)-5,6-Dihydrothymine. (R)-5,6-Dihydrothymine + NAD+ <=> Thymine + NADH + H+ (R11026, EC 1.3.1.1). Catalysed by dihydropyrimidine dehydrogenase (NAD+) subunit PreT: C2L65_05245; dihydropyrimidine dehydrogenase (NAD+) subunit PreA: C2L65_05250.
Step 5: (R)-5,6-Dihydrothymine <=> (R)-3-Ureidoisobutyrate. (R)-5,6-Dihydrothymine + H2O <=> (R)-3-Ureidoisobutyrate (R03055, EC 3.5.2.2). Catalysed by dihydropyrimidinase: hydA.
Step 6: (R)-3-Ureidoisobutyrate <=> (R)-3-Amino-2-methylpropanoate. (R)-3-Ureidoisobutyrate + H2O <=> (R)-3-Amino-2-methylpropanoate + CO2 + Ammonia (R04666, EC 3.5.1.6). Catalysed by beta-ureidopropionase / N-carbamoyl-L-amino-acid hydrolase: C2L65_05240, C2L65_17295, C2L65_36815, C2L65_39040.

## Threonine biosynthesis, aspartate => homoserine => threonine (module M00018, complete in this genome)
Step 1: L-Aspartate <=> 4-Phospho-L-aspartate. Reaction R00480 (C2L65_06045), as in step 1 of module M00016.
Step 2: 4-Phospho-L-aspartate <=> L-Aspartate 4-semialdehyde. Reaction R02291 (asd), as in step 2 of module M00016.
Step 3: L-Aspartate 4-semialdehyde <=> L-Homoserine. L-Homoserine + NAD+ <=> L-Aspartate 4-semialdehyde + NADH + H+ (R01773, EC 1.1.1.3). Catalysed by homoserine dehydrogenase: C2L65_08690. Alternatively: L-Homoserine + NADP+ <=> L-Aspartate 4-semialdehyde + NADPH + H+ (R01775, EC 1.1.1.3). Catalysed by homoserine dehydrogenase: C2L65_08690.
Step 4: L-Homoserine <=> O-Phospho-L-homoserine. ATP + L-Homoserine <=> ADP + O-Phospho-L-homoserine (R01771, EC 2.7.1.39). Catalysed by homoserine kinase type II: C2L65_28400.
Step 5: O-Phospho-L-homoserine <=> L-Threonine. O-Phospho-L-homoserine + H2O <=> L-Threonine + Orthophosphate (R01466, EC 4.2.3.1). Catalysed by threonine synthase: C2L65_08685, C2L65_45075.

## Purine degradation, xanthine => urea (module M00546, complete in this genome)
Step 1: Xanthine <=> Urate. Xanthine + NAD+ + H2O <=> Urate + NADH + H+ (R02103, EC 1.17.1.4). Catalysed by xanthine dehydrogenase YagR molybdenum-binding subunit: C2L65_20470, C2L65_24865; xanthine dehydrogenase YagS FAD-binding subunit: C2L65_20465, C2L65_24860; xanthine dehydrogenase small subunit: xdhA (C2L65_03785), xdhA (C2L65_12510); xanthine dehydrogenase large subunit: xdhB (C2L65_03780), xdhB (C2L65_12505); xanthine dehydrogenase YagT iron-sulfur-binding subunit: C2L65_20460, C2L65_24855.
Step 2: Urate <=> 5-Hydroxyisourate. Urate + NADH + H+ + Oxygen <=> 5-Hydroxyisourate + NAD+ + H2O (R09514, EC 1.14.13.113). Catalysed by FAD-dependent urate hydroxylase: C2L65_18910.
Step 3: 5-Hydroxyisourate <=> 5-Hydroxy-2-oxo-4-ureido-2,5-dihydro-1H-imidazole-5-carboxylate. 5-Hydroxyisourate + H2O <=> 5-Hydroxy-2-oxo-4-ureido-2,5-dihydro-1H-imidazole-5-carboxylate (R06601, EC 3.5.2.17). Catalysed by 5-hydroxyisourate hydrolase: uraH (C2L65_06575).
Step 4: 5-Hydroxy-2-oxo-4-ureido-2,5-dihydro-1H-imidazole-5-carboxylate <=> (S)-Allantoin. 5-Hydroxy-2-oxo-4-ureido-2,5-dihydro-1H-imidazole-5-carboxylate <=> (S)-Allantoin + CO2 (R06604, EC 4.1.1.97). Catalysed by 2-oxo-4-hydroxy-4-carboxy-5-ureidoimidazoline decarboxylase: uraD (C2L65_06555).
Step 5: (S)-Allantoin <=> Allantoate. (S)-Allantoin + H2O <=> Allantoate (R02425, EC 3.5.2.5). Catalysed by allantoinase: C2L65_06550.
Step 6: Allantoate <=> Urea. Allantoate + H2O <=> (S)-Ureidoglycolate + Urea (R02422, EC 3.5.3.4). Catalysed by allantoicase: alc (C2L65_06560), alc (C2L65_13400).

## Nicotinate degradation, nicotinate => fumarate (module M00622, complete in this genome)
Step 1: Nicotinate <=> 6-Hydroxynicotinate. Nicotinate + H2O + 2 Ferricytochrome <=> 6-Hydroxynicotinate + 2 Ferrocytochrome + 2 H+ (R09473, EC 1.17.2.1). Catalysed by nicotinate dehydrogenase subunit A: C2L65_30605; nicotinate dehydrogenase subunit B: C2L65_30575, C2L65_30610.
Step 2: 6-Hydroxynicotinate <=> 2,5-Dihydroxypyridine. 6-Hydroxynicotinate + NADH + Oxygen + H+ <=> 2,5-Dihydroxypyridine + NAD+ + CO2 + H2O (R08764, EC 1.14.13.114). Catalysed by 6-hydroxynicotinate 3-monooxygenase: C2L65_30600.
Step 3: 2,5-Dihydroxypyridine <=> N-Formylmaleamic acid. 2,5-Dihydroxypyridine + Oxygen <=> N-Formylmaleamic acid (R09125, EC 1.13.11.9). Catalysed by 2,5-dihydroxypyridine 5,6-dioxygenase: C2L65_30585.
Step 4: N-Formylmaleamic acid <=> Maleamate. N-Formylmaleamic acid + H2O <=> Maleamate + Formate (R09126, EC 3.5.1.106). Catalysed by N-formylmaleamate deformylase: C2L65_30590.
Step 5: Maleamate <=> Maleic acid. Maleic acid + Ammonia <=> Maleamate + H2O (R03540, EC 3.5.1.107). Catalysed by maleamate amidohydrolase: C2L65_30580.
Step 6: Maleic acid <=> Fumarate (R01087, EC 5.2.1.1). Catalysed by maleate isomerase: C2L65_30595.

## Trehalose biosynthesis, D-glucose-1P => trehalose (module M00565, complete in this genome)
Step 1: D-Glucose 1-phosphate <=> ADP-glucose. ATP + D-Glucose 1-phosphate <=> Diphosphate + ADP-glucose (R00948, EC 2.7.7.27). Catalysed by glucose-1-phosphate adenylyltransferase: glgC (C2L65_09805).
Step 2: ADP-glucose <=> Amylose. ADP-glucose + Amylose <=> ADP + Amylose (R02421, EC 2.4.1.21). Catalysed by starch synthase: C2L65_09810, C2L65_23290.
Step 3: Amylose <=> Starch (R02110, EC 2.4.1.18). Catalysed by 1,4-alpha-glucan branching enzyme: C2L65_28520.
Step 4: Starch <=> Maltodextrin. Starch + n H2O <=> (n+1) Maltodextrin (R11261, EC 3.2.1.68). Catalysed by isoamylase: glgX (C2L65_23295), glgX (C2L65_28530).
Step 5: Maltodextrin <=> 1-alpha-D-[(1->4)-alpha-D-Glucosyl](n-1)-alpha-D-glucopyranoside (R01824, EC 5.4.99.15). Catalysed by (1->4)-alpha-D-glucan 1-alpha-D-glucosylmutase: treY (C2L65_28545).
Step 6: 1-alpha-D-[(1->4)-alpha-D-Glucosyl](n-1)-alpha-D-glucopyranoside <=> alpha,alpha-Trehalose. 1-alpha-D-[(1->4)-alpha-D-Glucosyl](n-1)-alpha-D-glucopyranoside + H2O <=> alpha,alpha-Trehalose + Maltodextrin (R11256, EC 3.2.1.141). Catalysed by maltooligosyltrehalose trehalohydrolase: treZ (C2L65_28535).

## Pyrimidine deoxyribonucleotide biosynthesis, UDP => dTTP (module M00938, complete in this genome)
Step 1: UDP <=> dUDP. Reaction R02018 (C2L65_13620, C2L65_21405, C2L65_13615), as in step 7 of module M00053.
Step 2: dUDP <=> dUTP. Reaction R02331 (C2L65_05840), as in step 8 of module M00053.
Step 3: dUTP <=> dUMP. dUTP + H2O <=> dUMP + Diphosphate (R02100, EC 3.6.1.23). Catalysed by dUTP diphosphatase: C2L65_02985.
Step 4: dUMP <=> dTMP. dUMP + 5,10-Methylenetetrahydrofolate <=> Dihydrofolate + dTMP (R02101, EC 2.1.1.45). Catalysed by thymidylate synthase: C2L65_04185.
Step 5: dTMP <=> dTDP. ATP + dTMP <=> ADP + dTDP (R02094, EC 2.7.4.9). Catalysed by dTMP kinase: C2L65_08085.
Step 6: dTDP <=> dTTP. ATP + dTDP <=> ADP + dTTP (R02093, EC 2.7.4.6). Catalysed by nucleoside-diphosphate kinase: C2L65_05840.

## Adenine ribonucleotide degradation, AMP => Urate (module M00958, complete in this genome)
Step 1: AMP <=> IMP. Reaction R00181. No gene is listed for this step.
Step 2: IMP <=> Inosine. IMP + H2O <=> Inosine + Orthophosphate (R01126, EC 3.1.3.5). Catalysed by 5'-nucleotidase: C2L65_01850; 5'/3'-nucleotidase: C2L65_08540, C2L65_32580.
Step 3: From the substrate of step 1: AMP <=> Adenosine. AMP + H2O <=> Adenosine + Orthophosphate (R00183, EC 3.1.3.5). Catalysed by 5'-nucleotidase: C2L65_01850; 5'/3'-nucleotidase: C2L65_08540, C2L65_32580.
Step 4: Adenosine <=> Inosine. Adenosine + H2O <=> Inosine + Ammonia (R01560, EC 3.5.4.4). Catalysed by purine-nucleoside/S-methyl-5'-thioadenosine phosphorylase / adenosine deaminase: C2L65_08495.
Step 5: Inosine <=> Hypoxanthine. Inosine + Orthophosphate <=> Hypoxanthine + alpha-D-Ribose 1-phosphate (R01863, EC 2.4.2.1). Catalysed by purine-nucleoside/S-methyl-5'-thioadenosine phosphorylase / adenosine deaminase: C2L65_08495; purine/pyrimidine-nucleoside phosphorylase: C2L65_34635.
